One subsystem of Roseburia intestinalis L1-82 (cgj-tang/MAMBO_MCMC_run), a genome-scale metabolic model of Roseburia intestinalis: 15 reactions and 13 genes.
The model file names no subsystems; reactions are grouped by the subsystem or pathway that their identifiers have in BiGG, VMH, KEGG or MetaCyc, so a group may be only a fragment of its pathway.

1. 2,3-Cyclic UMP 3-nucleotidohydrolase, EC 3.1.4.16
   2',3'-cyclic UMP(1-) + H2O => 3'-UMP(2-) + H+  (cytosol)
   Genes: 0000000.0.peg.248

2. 2,3-Cyclic CMP 3-nucleotidohydrolase, EC 3.1.4.16
   2,3-Cyclic CMP + H2O => 3-cmp + H+  (cytosol)
   Genes: 0000000.0.peg.248

3. 2,3-Cyclic AMP 3-nucleotidohydrolase, EC 3.1.4.16
   2,3-Cyclic AMP + H2O => 3'-AMP(2-) + H+  (cytosol)
   Genes: 0000000.0.peg.248

4. 2,3-Cyclic GMP 3-nucleotidohydrolase, EC 3.1.4.16
   2,3-Cyclic GMP + H2O => 3-GMP + H+  (cytosol)
   Genes: 0000000.0.peg.248

5. adenylate kinase (dTTP)
   AMP + dTTP <=> ADP + dTDP  (cytosol)
   Genes: 536231.5.peg.2408

6. adenylate kinase (dUTP)
   AMP + dUTP <=> ADP + dUDP  (cytosol)
   Genes: 536231.5.peg.2408

7. ATP:dUMP phosphotransferase, EC 3.2.1.18
   ATP + dUMP <=> ADP + dUDP  (cytosol)
   Genes: 0000000.0.peg.3366

8. adenylate kinase (CTP)
   AMP + CTP <=> ADP + CDP  (cytosol)
   Genes: 536231.5.peg.2408

9. adenylate kinase (dATP)
   AMP + dATP <=> ADP + dADP  (cytosol)
   Genes: 536231.5.peg.2408

10. ATP:AMP phosphotransferase Purine metabolism EC:2.7.4.11
   ATP + dAMP(2-) <=> ADP + dADP  (cytosol)
   Genes: 0000000.0.peg.2408

11. adenylate kinase (dCTP)
   AMP + dCTP <=> ADP + dCDP  (cytosol)
   Genes: 536231.5.peg.2408

12. adenylate kinase (dGTP)
   AMP + dGTP <=> ADP + dGDP  (cytosol)
   Genes: 536231.5.peg.2408

13. ITPcytidine 5-phosphotransferase, EC 2.7.4.14
   Cytidine + ITP(3-) => CMP + H+ + IDP(3-)  (cytosol)
   Genes: 0000000.0.peg.170 or (0000000.0.peg.2624 and 0000000.0.peg.2888 and 0000000.0.peg.991) or 0000000.0.peg.574 or 0000000.0.peg.949

14. UTPcytidine 5-phosphotransferase, EC 2.7.1.48
   Cytidine + UTP => CMP + H+ + UDP  (cytosol)
   Genes: 0000000.0.peg.2298 or (0000000.0.peg.3588 and 0000000.0.peg.3589)

15. Uridine triphosphate:AMP phosphotransferase, EC 2.7.4.10
   AMP + UTP <=> ADP + UDP  (cytosol)
   Genes: 536231.5.peg.2408

Subsystem: Nucleotide interconversion